Lysine biosynthesis in an organism or community that the file does not name
Subsystem of MEint1363_SEED_model (joshamilton/Hamilton_acI_2017), a genome-scale metabolic model of an organism or community that the file does not name. It holds 5 reactions and 5 genes.
The model file names no subsystems; reactions are grouped by the subsystem or pathway that their identifiers have in BiGG, VMH, KEGG or MetaCyc, so a group may be only a fragment of its pathway.

1. LL-2,6-Diaminoheptanedioate 2-epimerase, EC 5.1.1.7
   LL-2,6-Diaminopimelate ⇌ meso-2,6-Diaminopimelate  (cytosol_0)
   Genes: MEint1363_CDS_1103

2. UDP-N-acetylmuramoyl-L-alanyl-D-glutamate:meso-2,6-, EC 6.3.2.13
   ATP + UDP-N-acetylmuramoyl-L-alanyl-D-glutamate + meso-2,6-Diaminopimelate → H+ + Phosphate + UDP-N-acetylmuramoyl-L-alanyl-D-gamma-glutamyl-meso-2-6-diaminopimelate + ADP  (cytosol_0)
   Genes: MEint1363_CDS_1629

3. meso-2,6-Diaminoheptanedioate carboxy-lyase, EC 4.1.1.20
   H+ + meso-2,6-Diaminopimelate → CO2 + L-Lysine  (cytosol_0)
   Genes: MEint1363_CDS_1859 or MEint1363_CDS_1090

4. Succinyl-CoA:2,3,4,5-tetrahydropyridine-2,6-dicarboxylate, EC 2.3.1.117
   CoA + N-Succinyl-L-2-amino-6-oxopimelate → Succinyl-CoA + H2O + tetrahydrodipicolinate  (cytosol_0)
   Genes: MEint1363_CDS_979

5. rxn03012, EC 3.5.99.-
   L-2-Amino-6-oxopimelate → H+ + H2O + tetrahydrodipicolinate  (cytosol_0)
   Genes: unknown gene